Terpenoid biosynthesis in Thermotoga maritima MSB8
Subsystem of Result_T_maritima_iTZ479 (ankueken/SCC), a genome-scale metabolic model of Thermotoga maritima MSB8. It holds 12 reactions and 8 genes.

reaction | equation | compartment | EC | gene rule | PMID
DXPS: 1-deoxy-D-xylulose 5-phosphate synthase | Glyceraldehyde 3-phosphate + H+ + Pyruvate -> CO2 + 1-deoxy-D-xylulose 5-phosphate | cytosol | 2.2.1.7 | TM_1770 | -
DXPRI: 1-deoxy-D-xylulose-5-phosphate reductoisomerase | 1-deoxy-D-xylulose 5-phosphate + H+ + Nicotinamide adenine dinucleotide phosphate - reduced -> 2-C-methyl-D-erythritol 4-phosphate + Nicotinamide adenine dinucleotide phosphate | cytosol | - | TM_0889 | -
DXPRI_rev: 1-deoxy-D-xylulose-5-phosphate reductoisomerase | 2-C-methyl-D-erythritol 4-phosphate + Nicotinamide adenine dinucleotide phosphate -> 1-deoxy-D-xylulose 5-phosphate + H+ + Nicotinamide adenine dinucleotide phosphate - reduced | cytosol | - | TM_0889 | -
MEPCT: 2-C-methyl-D-erythritol 4-phosphate cytidylyltransferase | 2-C-methyl-D-erythritol 4-phosphate + CTP + H+ -> 4-(cytidine 5'-diphospho)-2-C-methyl-D-erythritol + Diphosphate | cytosol | 2.7.7.60 | TM_1393 | -
CDPMEK: 4-(cytidine 5'-diphospho)-2-C-methyl-D-erythritol kinase | 4-(cytidine 5'-diphospho)-2-C-methyl-D-erythritol + ATP -> 2-phospho-4-(cytidine 5'-diphospho)-2-C-methyl-D-erythritol + ADP + H+ | cytosol | 2.7.1.148 | TM_1383 | -
MECDPS: 2-C-methyl-D-erythritol 2,4-cyclodiphosphate synthase | 2-phospho-4-(cytidine 5'-diphospho)-2-C-methyl-D-erythritol -> 2-C-methyl-D-erythritol 2,4-cyclodiphosphate + CMP | cytosol | 4.6.1.12 | TM_0647 | -
MECDPDH2: 2C-methyl-D-erythritol 2,4 cyclodiphosphate dehydratase | 2-C-methyl-D-erythritol 2,4-cyclodiphosphate + Nicotinamide adenine dinucleotide - reduced -> 1-hydroxy-2-methyl-2-(E)-butenyl 4-diphosphate + H2O + Nicotinamide adenine dinucleotide | cytosol | - | TM_0891 | -
IPDPS: 1-hydroxy-2-methyl-2-(E)-butenyl 4-diphosphate reductase (ipdp) | H+ + 1-hydroxy-2-methyl-2-(E)-butenyl 4-diphosphate + Nicotinamide adenine dinucleotide - reduced -> H2O + Isopentenyl diphosphate + Nicotinamide adenine dinucleotide | cytosol | 1.17.1.2 | TM_1444 | -
DMATT: dimethylallyltranstransferase | Dimethylallyl diphosphate + Isopentenyl diphosphate -> Geranyl diphosphate + Diphosphate | cytosol | 2.5.1.1 | TM_0161 | -
GRTT: geranyltranstransferase | Geranyl diphosphate + Isopentenyl diphosphate -> Farnesyl diphosphate + Diphosphate | cytosol | 2.5.1.10 | TM_0161 | -
IPDDI: isopentenyl-diphosphate D-isomerase | Isopentenyl diphosphate -> Dimethylallyl diphosphate | cytosol | 5.3.3.2 | - | -
IPDDI_rev: isopentenyl-diphosphate D-isomerase | Dimethylallyl diphosphate -> Isopentenyl diphosphate | cytosol | 5.3.3.2 | - | -